One subsystem of AGORA2 Staphylococcus aureus subsp aureus H29, a genome-scale metabolic model of Staphylococcus aureus subsp aureus H29, version 2.01: 11 reactions and 3 genes.

1. Cobinamide adenyltransferase, EC 2.5.1.17
   ATP + Cobinamide + proton ⇌ Adenosyl cobinamide + triphosphate(5-)  (cytosol)

2. Adenosyl cobinamide kinase, EC 2.7.1.156
   Adenosyl cobinamide + ATP → Adenosyl cobinamide phosphate + ADP + proton  (cytosol)

3. Adenosyl cobinamide phosphate guanyltransferase, EC 2.7.1.156
   Adenosyl cobinamide phosphate + GTP + proton → Adenosine-GDP-cobinamide + Diphosphate  (cytosol)

4. Adenosylcobalamin 5-phosphate synthase, EC 3.1.3.73
   Adenosine-GDP-cobinamide + N1-(alpha-D-ribosyl)-5,6-dimethylbenzimidazole → Adenosylcobalamin + GMP + proton  (cytosol)

5. cob(I)alamin adenosyltransferase, EC 2.5.1.17
   ATP + Cob(I)alamin + proton ⇌ Adenosylcobalamin + triphosphate(5-)  (cytosol)

6. Oxygen Independent coproporphyrinogen-III oxidase, EC 1.3.99.22
   2 S-Adenosyl-L-methionine + Coproporphyrinogen III → 2 Carbon dioxide + 2 5-Deoxyadenosine + 2 L-methionine + Protoporphyrinogen IX  (cytosol)

7. alpha-ribazole 5-phosphate phosphatase, EC 3.1.3.-
   N1-(5-Phospho-alpha-D-ribosyl)-5,6-dimethylbenzimidazole + Water → hydrogenphosphate + N1-(alpha-D-ribosyl)-5,6-dimethylbenzimidazole  (cytosol)

8. S adenosyl L methionine uroporphyrinogen III C methyltransferase
   S-Adenosyl-L-methionine + Uroporphyrinogen III ⇌ S-Adenosyl-L-homocysteine + proton + Precorrin 1  (cytosol)
   Genes: D835_RS0105870

9. S adenosyl L methionine precorrin 1 C methyltransferase
   S-Adenosyl-L-methionine + Precorrin 1 ⇌ S-Adenosyl-L-homocysteine + dihydrosirohydrochlorin  (cytosol)
   Genes: D835_RS0105870

10. sirohydrochlorin dehydrogenase (NAD), EC 1.3.1.76, 2.1.1.107
   dihydrosirohydrochlorin + Nicotinamide adenine dinucleotide → proton + Nicotinamide adenine dinucleotide - reduced + sirohydrochlorin  (cytosol)
   Genes: 1258575.3.1049_2.peg or 1258575.3.1277_1.peg

11. sirohydrochlorin ferrochelatase, EC 2.1.1.107, 1.3.1.76, 4.99.1.4
   Fe2+ + sirohydrochlorin → 3 proton + Siroheme  (cytosol)

Subsystem: Vitamin B12 metabolism